Microcystis_aeruginosa_TAIHU98_net_KBase_model (jackmeersman/ComputationalBiologyResearch): Methane metabolism
Organism: Microcystis aeruginosa TAIHU98
4 reactions and 7 genes.
The model file names no subsystems; reactions are grouped by the subsystem or pathway that their identifiers have in BiGG, VMH, KEGG or MetaCyc, so a group may be only a fragment of its pathway.

- NAD + S-(Hydroxymethyl)glutathione <=> NADH + H+ + S-Formylglutathione in the cytosol_0. S-(hydroxymethyl)glutathione dehydrogenase (EC 1.-.-.-, 1.1.1.284), encoded by kb|g.24499.CDS.2297.
- ATP + D-fructose-6-phosphate <=> ADP + H+ + D-fructose-1,6-bisphosphate in the cytosol_0. ATP:D-fructose-6-phosphate 1-phosphotransferase (EC 2.7.1.11), encoded by kb|g.24499.CDS.2196 or kb|g.24499.CDS.2748.
- H2O + D-fructose-1,6-bisphosphate => Phosphate + D-fructose-6-phosphate in the cytosol_0. D-Fructose-1,6-bisphosphate 1-phosphohydrolase (EC 3.1.3.11), encoded by ((kb|g.24499.CDS.4195)) or ((kb|g.24499.CDS.977)).
- D-fructose-1,6-bisphosphate <=> Glycerone-phosphate + Glyceraldehyde3-phosphate in the cytosol_0. D fructose 1 6 bisphosphate D glyceraldehyde 3 phosphate lyase glycerone phosphate forming (EC 4.1.2.13), encoded by kb|g.24499.CDS.3744 or kb|g.24499.CDS.3138.

Genes: kb|g.24499.CDS.2196, kb|g.24499.CDS.2748, kb|g.24499.CDS.2297, kb|g.24499.CDS.4195, kb|g.24499.CDS.977, kb|g.24499.CDS.3744, kb|g.24499.CDS.3138